Phosphatidylcholine Biosynthesis PC(22:5(7Z,10Z,13Z,16Z,19Z)/15:0) (SMP0131260, PW132928)

Organism: Mus musculus
Category: Metabolite Pathway / Metabolic
Propagated by homology from PW015813

Summary
Phosphatidylcholines (PC) are a class of phospholipids that incorporate a phosphocholine headgroup into a diacylglycerol backbone. They are the most abundant phospholipid in eukaryotic cell membranes and has both structural and signalling roles. In eukaryotes, there exist two phosphatidylcholine biosynthesis pathways: the Kennedy pathway and the methylation pathway. The Kennedy pathway begins with the direct phosphorylation of free choline into phosphocholine followed by conversion into CDP-choline and subsequently phosphatidylcholine. It is the major synthesis route in animals. The methylation pathway involves the 3 successive methylations of phosphatidylethanolamine to form phosphatidylcholine. The first reaction of the Kennedy pathway involves the cytosol-localized enzyme choline/ethanolamine kinase catalyzing the conversion of choline into phosphocholine. Second, choline-phosphate cytidylyltransferase, localized to the endoplasmic reticulum membrane, catalyzes the conversion of phosphocholine to CDP-choline. Last, choline/ethanolaminephosphotransferase catalyzes phosphatidylcholine biosynthesis from CDP-choline. It requires either magnesium or manganese ions as cofactors. A parallel Kennedy pathway forms phosphatidylethanolamine from ethanolamine - the only difference being a different enzyme, ethanolamine-phosphate cytidylyltransferase, catalyzing the second step. Phosphatidylethanolamine is also synthesized from phosphatidylserine in the mitochondrial membrane by phosphatidylserine decarboxylase. Phosphatidylethanolamine funnels into the methylation pathway in which phosphatidylethanolamine N-methyltransferase (PEMT) then catalyzes three sequential N-methylation steps to convert phosphatidylethanolamine to phosphatidylcholine. PEMT uses S-adenosyl-L-methionine as a methyl donor.

Reactions among these elements
1. Ethanolamine + Adenosine triphosphate => O-Phosphoethanolamine + Adenosine diphosphate + Hydrogen Ion; enzyme: Choline/ethanolamine kinase (Chka)
2. Cytidine triphosphate + O-Phosphoethanolamine => Pyrophosphate + CDP-ethanolamine; enzyme: Ethanolamine-phosphate cytidylyltransferase (Pcyt2)
3. CDP-ethanolamine + DG(22:5(7Z,10Z,13Z,16Z,19Z)/15:0/0:0) => Cytidine monophosphate + PE(22:5(7Z,10Z,13Z,16Z,19Z)/15:0); enzyme: Choline/ethanolaminephosphotransferase
4. S-Adenosylmethionine + PE(22:5(7Z,10Z,13Z,16Z,19Z)/15:0) => S-Adenosylhomocysteine + PE-NMe(22:5(7Z,10Z,13Z,16Z,19Z)/15:0); enzyme: Phosphatidylethanolamine N-methyltransferase
5. PE-NMe(22:5(7Z,10Z,13Z,16Z,19Z)/15:0) + S-Adenosylmethionine => PE-NMe2(22:5(7Z,10Z,13Z,16Z,19Z)/15:0) + S-Adenosylhomocysteine; enzyme: Phosphatidylethanolamine N-methyltransferase
6. S-Adenosylmethionine + PE-NMe2(22:5(7Z,10Z,13Z,16Z,19Z)/15:0) => S-Adenosylhomocysteine + PC(22:5(7Z,10Z,13Z,16Z,19Z)/15:0); enzyme: Phosphatidylethanolamine N-methyltransferase
7. Choline + Adenosine triphosphate => Phosphorylcholine + Adenosine diphosphate; enzyme: Choline/ethanolamine kinase (Chka)
8. Phosphorylcholine + Cytidine triphosphate + Hydrogen Ion => CDP-Choline + Pyrophosphate; enzyme: Choline-phosphate cytidylyltransferase (Pcyt1a)
9. CDP-Choline + DG(22:5(7Z,10Z,13Z,16Z,19Z)/15:0/0:0) => Cytidine monophosphate + Hydrogen Ion + PC(22:5(7Z,10Z,13Z,16Z,19Z)/15:0); enzyme: Choline/ethanolaminephosphotransferase
10. PS(22:5(7Z,10Z,13Z,16Z,19Z)/15:0) => PE(22:5(7Z,10Z,13Z,16Z,19Z)/15:0) + Carbon dioxide; enzyme: Phosphatidylserine decarboxylase

Proteins
Ethanolamine-phosphate cytidylyltransferase (Pcyt2, Q922E4); Phosphatidylethanolamine N-methyltransferase (Pemt, Q61907); Phosphatidylethanolamine N-methyltransferase (Pemt, Q8R0I1); Choline-phosphate cytidylyltransferase; Choline/ethanolamine kinase; Choline/EthanolaminePhosphoTransferase

Genes in the diagram
Chka, Cept1

Metabolites
Adenosine diphosphate; Adenosine triphosphate; Carbon dioxide; CDP-Choline; CDP-ethanolamine; Choline; Cytidine monophosphate; Cytidine triphosphate; DG(22:5(7Z,10Z,13Z,16Z,19Z)/15:0/0:0); Ethanolamine; Hydrogen Ion; O-Phosphoethanolamine; PC(22:5(7Z,10Z,13Z,16Z,19Z)/15:0); PE(22:5(7Z,10Z,13Z,16Z,19Z)/15:0); PE-NMe(22:5(7Z,10Z,13Z,16Z,19Z)/15:0); PE-NMe2(22:5(7Z,10Z,13Z,16Z,19Z)/15:0); Phosphorylcholine; PS(22:5(7Z,10Z,13Z,16Z,19Z)/15:0); Pyrophosphate; S-Adenosylhomocysteine; S-Adenosylmethionine

References
PMID 8307580, PMID 7918629, PMID 9148929, PMID 15489334, PMID 21183079, PMID 9714798, PMID 10706593, PMID 19468303